Glycerophospholipid metabolism in Acetobacter pasteurianus IFO 3283-26
Subsystem of Path2Models BMID000000141215, a genome-scale metabolic model of Acetobacter pasteurianus IFO 3283-26. It holds 22 reactions and 17 genes.
The model assigns no subsystems; reactions are grouped by the KEGG pathway of their KEGG reaction, so a group may be only a fragment of its pathway. Arrows are two-way because the pipeline did not curate directions.

1. CDP-diacylglycerol:L-serine 3-phosphatidyltransferase, EC 2.7.8.8
   H(+) + CMP + 3-sn-phosphatidyl-L-serine <-> a CDP-diacylglycerol + L-serine  (intracellular)
   Genes: APA26_07820

2. CTP:phosphatidate cytidyltransferase, EC 2.7.7.41
   H(+) + diphosphate(3-) + a CDP-diacylglycerol <-> H(+) + a 1,2-diacylglycerol-3-phosphate + CTP(3-)  (intracellular)
   Genes: APA26_06530

3. acyl-CoA:1-acyl-sn-glycerol-3-phosphate 2-O-acyltransferase, EC 2.3.1.51
   a 1,2-diacylglycerol-3-phosphate + CoA <-> 1-acyl-sn-glycerol 3-phosphate + acyl-CoA  (intracellular)
   Genes: APA26_07720 or APA26_10790

4. acyl-CoA:sn-glycerol-3-phosphate 1-O-acyltransferase, EC 2.3.1.15
   CoA + 1-acyl-sn-glycerol 3-phosphate <-> acyl-CoA + sn-glycerol 3-phosphate(2-)  (intracellular)
   Genes: APA26_07590 or APA26_17010

5. Phosphatidylglycerol cholinephosphohydrolase, EC 3.1.4.3
   H2O + sn-glycerol 3-phosphate(2-) <-> H(+) + 1,2-diacyl-sn-glycerol + sn-glycerol 3-phosphate(2-)  (intracellular)
   Genes: APA26_15180

6. Phosphatidylcholine cholinephosphohydrolase, EC 3.1.4.3
   H(+) + choline phosphate + 1,2-diacyl-sn-glycerol <-> a 1,2-diacyl-sn-glycero-3-phosphocholine + H2O  (intracellular)
   Genes: APA26_15180

7. S-Adenosyl-L-methionine:phosphatidyl-N-dimethylethanolamine N-methyltransferase, EC 2.1.1.16, 2.1.1.71
   H(+) + a 1,2-diacyl-sn-glycero-3-phosphocholine + S-adenosyl-L-homocysteine <-> S-adenosyl-L-methionine + phosphatidyl-N,N-dimethylethanolamine  (intracellular)
   Genes: APA26_16840

8. S-Adenosyl-L-methionine:phosphatidyl-N-methylethanolamine N-methyltransferase, EC 2.1.1.16, 2.1.1.71
   H(+) + S-adenosyl-L-homocysteine + phosphatidyl-N,N-dimethylethanolamine <-> S-adenosyl-L-methionine + phosphatidyl-N-methylethanolamine  (intracellular)
   Genes: APA26_16840

9. S-Adenosyl-L-methionine:phosphatidylethanolamine N-methyltransferase, EC 2.1.1.17
   H(+) + S-adenosyl-L-homocysteine + phosphatidyl-N-methylethanolamine <-> S-adenosyl-L-methionine + sn-glycero-3-phosphoethanolamine zwitterion  (intracellular)
   Genes: APA26_16840

10. sn-Glycero-3-phosphoethanolamine glycerophosphohydrolase, EC 3.1.4.2, 3.1.4.46
   H2O + sn-glycero-3-phosphoethanolamine zwitterion <-> H(+) + ethanolamine + sn-glycerol 3-phosphate(2-)  (intracellular)
   Genes: APA26_40680

11. ethanolamine ammonia-lyase (acetaldehyde-forming), EC 4.3.1.7
   NH4(+) + acetaldehyde <-> ethanolamine  (intracellular)
   Genes: APA26_01370 or APA26_01380

12. L-1-phosphatidylethanolamine:L-serine phosphatidyltransferase, EC 2.7.8.29
   ethanolamine + 3-sn-phosphatidyl-L-serine <-> sn-glycero-3-phosphoethanolamine zwitterion + L-serine  (intracellular)
   Genes: APA26_07830

13. Phosphatidylethanolamine ethanolaminephosphohydrolase, EC 3.1.4.3
   H2O + sn-glycero-3-phosphoethanolamine zwitterion <-> phosphoethanolamine + 1,2-diacyl-sn-glycerol  (intracellular)
   Genes: APA26_15180

14. Phsophatidyl-L-serine carboxy-lyase, EC 4.1.1.65
   H(+) + 3-sn-phosphatidyl-L-serine <-> CO(2) + sn-glycero-3-phosphoethanolamine zwitterion  (intracellular)
   Genes: APA26_07830

15. sn-Glycerol-3-phosphate:NAD+ 2-oxidoreductase, EC 1.1.1.261, 1.1.1.8, 1.1.1.94
   H(+) + NADH(2-) + glycerone phosphate <-> sn-glycerol 3-phosphate(2-) + NAD(+)  (intracellular)
   Genes: APA26_04490

16. sn-Glycerol-3-phosphate:NADP+ 2-oxidoreductase, EC 1.1.1.261, 1.1.1.94
   H(+) + NADPH + glycerone phosphate <-> NADP(+) + sn-glycerol 3-phosphate(2-)  (intracellular)
   Genes: APA26_04490

17. sn-Glycerol-3-phosphate:(acceptor) 2-oxidoreductase, EC 1.1.5.3, 1.1.99.5
   H(+) + sn-glycerol 3-phosphate(2-) + FAD <-> H(+) + FADH2 + glycerone phosphate  (intracellular)
   Genes: APA26_12570

18. Phosphatidylglycerophosphate phosphohydrolase, EC 3.1.3.27
   H2O + 3-(3-sn-phosphatidyl)-sn-glycerol 1-phosphate <-> sn-glycerol 3-phosphate(2-) + phosphate  (intracellular)
   Genes: APA26_12100

19. sn-Glycero-3-phosphocholine glycerophosphohydrolase, EC 3.1.4.2, 3.1.4.46
   H2O + L-alpha-glycerophosphocholine <-> H(+) + sn-glycerol 3-phosphate(2-) + choline  (intracellular)
   Genes: APA26_40680

20. CDP-diacylglycerol:sn-glycerol-3-phosphate 3-phosphatidyltransferase, EC 2.7.8.5
   H(+) + CMP + 3-(3-sn-phosphatidyl)-sn-glycerol 1-phosphate <-> a CDP-diacylglycerol + sn-glycerol 3-phosphate(2-)  (intracellular)
   Genes: APA26_10860

21. CDP-diacylglycerol:phosphatidylglycerol 3-phosphatidyltransferase, EC 2.7.8.-, 2.7.8.5
   H(+) + CMP + a cardiolipin <-> a CDP-diacylglycerol + sn-glycerol 3-phosphate(2-)  (intracellular)
   Genes: APA26_11980

22. R07390, EC 2.7.8.-
   alditol + a cardiolipin <-> 2 sn-glycerol 3-phosphate(2-)  (intracellular)
   Genes: APA26_11980

Genes: APA26_07820, APA26_07720, APA26_10790, APA26_07590, APA26_17010, APA26_15180, APA26_40680, APA26_04490, APA26_12570, APA26_01370, APA26_01380, APA26_12100, APA26_06530, APA26_07830, APA26_16840, APA26_10860, APA26_11980